Pathway: Biosynthesis of nucleotide sugars - Methanoculleus bourgensis MAB1
KEGG pathway mema01250
Organism: Methanoculleus bourgensis MAB1 (Prokaryotes > Archaea > Methanobacteriota > Methanoculleus)
Derived from the reference map by orthology, which does not show that the pathway is active here.
Class: Pathway map

GDP-Man biosynthesis, Fru-6P => GDP-Man (module M01000, complete in this genome)
1) D-Fructose 6-phosphate <=> D-Mannose 6-phosphate. D-Mannose 6-phosphate <=> D-Fructose 6-phosphate (R00772, EC 5.3.1.8). Catalysed by mannose-1-phosphate guanylyltransferase / mannose-6-phosphate isomerase: epsM (MMAB1_1423).
2) D-Mannose 6-phosphate <=> D-Mannose 1-phosphate (R01818, EC 5.4.2.8). Catalysed by phosphomannomutase: glmM (MMAB1_3416); phosphomannomutase / phosphoglucomutase: MMAB1_1434, MMAB1_1435.
3) D-Mannose 1-phosphate => GDP-mannose. GTP + D-Mannose 1-phosphate <=> Diphosphate + GDP-mannose (R00885, EC 2.7.7.13). Catalysed by mannose-1-phosphate guanylyltransferase: rfbM (MMAB1_0345); mannose-1-phosphate guanylyltransferase / mannose-6-phosphate isomerase: epsM.

GDP-L-Fuc biosynthesis, GDP-Man => GDP-L-Fuc (module M01016, complete in this genome)
1) GDP-mannose => GDP-4-dehydro-6-deoxy-D-mannose. GDP-mannose <=> GDP-4-dehydro-6-deoxy-D-mannose + H2O (R00888, EC 4.2.1.47). Catalysed by GDPmannose 4,6-dehydratase: gmd (MMAB1_1055).
2) GDP-4-dehydro-6-deoxy-D-mannose => GDP-L-fucose. GDP-L-fucose + NADP+ <=> GDP-4-dehydro-6-deoxy-D-mannose + NADPH + H+ (R05692, EC 1.1.1.271). Catalysed by GDP-L-fucose synthase: MMAB1_1057.

UDP-ManNAcA biosynthesis, UDP-GlcNAc => UDP-ManNAcA (module M01014, complete in this genome)
1) UDP-N-acetyl-alpha-D-glucosamine <=> UDP-N-acetyl-D-mannosamine (R00420, EC 5.1.3.14). Catalysed by UDP-N-acetylglucosamine 2-epimerase (non-hydrolysing): wecB (MMAB1_3190).
2) UDP-N-acetyl-D-mannosamine => UDP-N-acetyl-D-mannosaminouronate. UDP-N-acetyl-D-mannosamine + 2 NAD+ + H2O <=> UDP-N-acetyl-D-mannosaminouronate + 2 NADH + 2 H+ (R03317, EC 1.1.1.336). Catalysed by UDP-N-acetyl-D-mannosaminuronic acid dehydrogenase: MMAB1_1083, MMAB1_2730.

UDP-GlcNAc biosynthesis, prokaryotes, Fru-6P => UDP-GlcNAc (module M00909, partly present)
1) D-Fructose 6-phosphate => D-Glucosamine 6-phosphate. Reaction R00768. No gene is listed for this step.
2) D-Glucosamine 6-phosphate => alpha-D-Glucosamine 1-phosphate. alpha-D-Glucosamine 1-phosphate <=> D-Glucosamine 6-phosphate (R02060, EC 5.4.2.10). Catalysed by phosphoglucosamine mutase: glmM (MMAB1_1837).
3) alpha-D-Glucosamine 1-phosphate => N-Acetyl-alpha-D-glucosamine 1-phosphate. Acetyl-CoA + alpha-D-Glucosamine 1-phosphate <=> CoA + N-Acetyl-alpha-D-glucosamine 1-phosphate (R05332, EC 2.3.1.157). Catalysed by UDP-N-acetylglucosamine diphosphorylase / glucose-1-phosphate thymidylyltransferase / UDP-N-acetylgalactosamine diphosphorylase / glucosamine-1-phosphate N-acetyltransferase / galactosamine-1-phosphate N-acetyltransferase: rfbA (MMAB1_1836).
4) N-Acetyl-alpha-D-glucosamine 1-phosphate => UDP-N-acetyl-alpha-D-glucosamine. UTP + N-Acetyl-alpha-D-glucosamine 1-phosphate <=> Diphosphate + UDP-N-acetyl-alpha-D-glucosamine (R00416, EC 2.7.7.23). Catalysed by UDP-N-acetylglucosamine diphosphorylase / glucose-1-phosphate thymidylyltransferase / UDP-N-acetylgalactosamine diphosphorylase / glucosamine-1-phosphate N-acetyltransferase / galactosamine-1-phosphate N-acetyltransferase: rfbA.

UDP-Glc biosynthesis, Glc => UDP-Glc (module M00549, partly present)
1) alpha-D-Glucose => alpha-D-Glucose 6-phosphate. ATP + alpha-D-Glucose <=> ADP + alpha-D-Glucose 6-phosphate (R01786, EC 2.7.1.2). Catalysed by glucokinase: MMAB1_3487.
2) alpha-D-Glucose 6-phosphate => D-Glucose 1-phosphate. D-Glucose 1-phosphate <=> alpha-D-Glucose 6-phosphate (R00959, EC 5.4.2.2). Catalysed by phosphomannomutase / phosphoglucomutase: MMAB1_1434, MMAB1_1435.
3) D-Glucose 1-phosphate => UDP-glucose. Reaction R00289. No gene is listed for this step.

dTDP-L-Rha biosynthesis, Glc-1P => dTDP-L-Rha (module M00793, partly present)
1) D-Glucose 1-phosphate => dTDP-glucose. dTTP + D-Glucose 1-phosphate <=> Diphosphate + dTDP-glucose (R02328, EC 2.7.7.24). Catalysed by glucose-1-phosphate thymidylyltransferase: MMAB1_1835; UDP-N-acetylglucosamine diphosphorylase / glucose-1-phosphate thymidylyltransferase / UDP-N-acetylgalactosamine diphosphorylase / glucosamine-1-phosphate N-acetyltransferase / galactosamine-1-phosphate N-acetyltransferase: rfbA.
2) dTDP-glucose => dTDP-4-oxo-6-deoxy-D-glucose. dTDP-glucose <=> dTDP-4-oxo-6-deoxy-D-glucose + H2O (R06513, EC 4.2.1.46). Catalysed by dTDP-glucose 4,6-dehydratase: MMAB1_2317.
3) dTDP-4-oxo-6-deoxy-D-glucose => dTDP-4-dehydro-beta-L-rhamnose. Reaction R06514. No gene is listed for this step.
4) dTDP-4-dehydro-beta-L-rhamnose => dTDP-L-rhamnose. Reaction R02777. No gene is listed for this step.

UDP-GalNAcA biosynthesis, UDP-GlcNAc => UDP-GalNAcA (module M01036, partly present)
1) UDP-N-acetyl-alpha-D-glucosamine => UDP-N-acetyl-2-amino-2-deoxy-D-glucuronate. Reaction R00421. No gene is listed for this step.
2) UDP-N-acetyl-2-amino-2-deoxy-D-glucuronate <=> UDP-N-acetyl-D-galactosaminuronic acid (R08706, EC 5.1.3.45). Catalysed by UDP-N-acetylglucosamine/UDP-N-acetyl-alpha-D-glucosaminouronate 4-epimerase: MMAB1_1426.
3) From the substrate of step 1: UDP-N-acetyl-alpha-D-glucosamine <=> UDP-N-acetyl-D-galactosamine (R00418, EC 5.1.3.7). Catalysed by UDP-N-acetylglucosamine/UDP-N-acetyl-alpha-D-glucosaminouronate 4-epimerase: MMAB1_1426.
4) UDP-N-acetyl-D-galactosamine => UDP-N-acetyl-D-galactosaminuronic acid. Reaction R06894. No gene is listed for this step.

Further reactions
  UDP-2,3-diacetamido-2,3-dideoxy-alpha-D-glucuronate <=> UDP-2,3-diacetamido-2,3-dideoxy-alpha-D-mannuronate (R09600, EC 5.1.3.23). Catalysed by UDP-GlcNAc3NAcA epimerase: MMAB1_1080, MMAB1_2721.
  alpha-D-Galactosamine 1-phosphate => N-Acetyl-alpha-D-galactosamine 1-phosphate. Acetyl-CoA + alpha-D-Galactosamine 1-phosphate <=> CoA + N-Acetyl-alpha-D-galactosamine 1-phosphate (R12242, EC 2.3.1.276). Catalysed by UDP-N-acetylglucosamine diphosphorylase / glucose-1-phosphate thymidylyltransferase / UDP-N-acetylgalactosamine diphosphorylase / glucosamine-1-phosphate N-acetyltransferase / galactosamine-1-phosphate N-acetyltransferase: rfbA.
  N-Acetyl-alpha-D-galactosamine 1-phosphate => UDP-N-acetyl-D-galactosamine. UTP + N-Acetyl-alpha-D-galactosamine 1-phosphate <=> Diphosphate + UDP-N-acetyl-D-galactosamine (R10183, EC 2.7.7.83). Catalysed by UDP-N-acetylglucosamine diphosphorylase / glucose-1-phosphate thymidylyltransferase / UDP-N-acetylgalactosamine diphosphorylase / glucosamine-1-phosphate N-acetyltransferase / galactosamine-1-phosphate N-acetyltransferase: rfbA.
  UDP-glucose <=> UDP-alpha-D-galactose (R00291, EC 5.1.3.2). Catalysed by UDP-glucose 4-epimerase: MMAB1_1061, MMAB1_2343.
  dTDP-6-deoxy-beta-L-talose <=> dTDP-L-rhamnose (R10279, EC 5.1.3.25). Catalysed by dTDP-L-rhamnose 4-epimerase: galE (MMAB1_0298).

Modules complete in this genome
  GDP-L-Fuc biosynthesis, GDP-Man => GDP-L-Fuc (M01016)
  UDP-ManNAcA biosynthesis, UDP-GlcNAc => UDP-ManNAcA (M01014)
  GDP-Man biosynthesis, Fru-6P => GDP-Man (M01000)
